Fatty acid biosynthesis in an organism or community that the file does not name
Subsystem of 1496.6006.PATRIC.KEGGprot.bhi (csbl/cdifficile_diet_interactions), a genome-scale metabolic model of an organism or community that the file does not name. It holds 22 reactions and 15 genes.
The model file names no subsystems; reactions are grouped by the subsystem or pathway that their identifiers have in BiGG, VMH, KEGG or MetaCyc, so a group may be only a fragment of its pathway.
Gene identifiers with a prefix, such as cdf:CD630_01280, appear to be sequence matches in KEGG and can belong to other species.

- (R)-3-Hydroxyoctanoyl-[acyl-carrier protein] ⇌ (2E)-Octenoyl-[acp] + H2O in the cytosol. Fatty-Acid Synthase (EC 2.3.1.85, 2.3.1.86, 4.2.1.58), encoded by cdf:CD630_01280.
- NAD + Octanoyl-ACP ⇌ NADH + H+ + (2E)-Octenoyl-[acp] in the cytosol. Trans Oct-2-Enoyl-[Acp] Reductase (EC 1.3.1.9, 2.3.1.86), encoded by cdf:CD630_11800.
- D-3-Hydroxyhexanoyl-[acp] ⇌ (2E)-Hexenoyl-[acp] + H2O in the cytosol. Fatty-Acid Synthase (EC 2.3.1.85, 2.3.1.86, 4.2.1.58), encoded by cdf:CD630_01280.
- NAD + Hexanoyl-ACP ⇌ NADH + H+ + (2E)-Hexenoyl-[acp] in the cytosol. Trans Hex-2-Enoyl-[Acp]-Reductase (EC 1.3.1.9, 2.3.1.86), encoded by cdf:CD630_11800.
- (R)-3-Hydroxydecanoyl-[acyl-carrier protein] ⇌ (2E)-Decenoyl-[acp] + H2O + H+ in the cytosol. Fatty-Acid Synthase (EC 2.3.1.85, 2.3.1.86, 4.2.1.58), encoded by cdf:CD630_01280.
- (R)-3-Hydroxybutanoyl-[acyl-carrier protein] ⇌ But-2-enoyl-[acyl-carrier protein] + H2O in the cytosol. Crotonoyl-[Acyl-Carrier-Protein] Hydratase (EC 4.2.1.58), encoded by cdf:CD630_01280.
- D-3-Hydroxydodecanoyl-[acp] ⇌ (2E)-Dodecenoyl-[acp] + H2O in the cytosol. Fatty-Acid Synthase (EC 2.3.1.85, 2.3.1.86, 4.2.1.58), encoded by cdf:CD630_01280.
- NAD + Dodecanoyl-ACP ⇌ NADH + 2 H+ + (2E)-Dodecenoyl-[acp] in the cytosol. Trans Dodec-2-Enoyl-[Acp] Reductase (EC 1.3.1.9, 2.3.1.86), encoded by cdf:CD630_11800.
- HMA ⇌ (2E)-Tetradecenoyl-[acp] + H2O in the cytosol. Fatty-Acid Synthase (EC 2.3.1.85, 2.3.1.86, 4.2.1.59), encoded by cdf:CD630_01280.
- R-3-hydroxypalmitoyl-acyl-carrierprotein- + 2 H+ ⇌ (2E)-Hexadecenoyl-[acp] + H2O in the cytosol. Fatty-Acid Synthase (EC 2.3.1.85, 2.3.1.86, 4.2.1.61), encoded by cdf:CD630_01280.
- ATP + Acetyl-CoA + H2CO3 → Malonyl-CoA + ADP + Phosphate + H+ in the cytosol. ACCOACr (EC 6.4.1.2), encoded by cdf:CD630_19370 or cdf:CD630_19380 or cdf:CD630_19390 or cdf:CD630_19360.
- Butyryl-ACP + Malonyl-acyl-carrierprotein- ⇌ 3-Oxohexanoyl-[acp] + ACP + CO2 in the cytosol. 3-oxo-hexanoyl-[acyl-carrier protein] synthase (EC 2.3.1.179, 2.3.1.180, 2.3.1.41), encoded by cdf:CD630_11840.
- NADP + D-3-Hydroxyhexanoyl-[acp] ⇌ NADPH + 3-Oxohexanoyl-[acp] in the cytosol. 3-Hydroxyhexanoyl-[Acyl-Carrier Protein] Reductase (EC 1.1.1.100, 2.3.1.85, 2.3.1.86), encoded by cdf:CD630_25770 or dwd:DSCW_59070 or cdf:CD630_11820 or bhy:BHWA1_00910.
- Octanoyl-ACP + Malonyl-acyl-carrierprotein- ⇌ 3-oxodecanoyl-acp + CO2 + ACP in the cytosol. 3-oxo-decanoyl-[acyl-carrier protein] synthase (EC 2.3.1.179, 2.3.1.180, 2.3.1.41), encoded by cdf:CD630_11840.
- Dodecanoyl-ACP + Malonyl-acyl-carrierprotein- ⇌ 3-oxotetradecanoyl-acp + CO2 + ACP in the cytosol. Beta-Ketoacyl-Acp Synthetase (EC 2.3.1.179, 2.3.1.180, 2.3.1.41), encoded by cdf:CD630_11840.
- NADP + HMA ⇌ NADPH + 3-oxotetradecanoyl-acp in the cytosol. 3-Oxo-Meristoyl-[Acyl-Carrier Protein] Reductase (EC 1.1.1.100, 2.3.1.85, 2.3.1.86), encoded by cdf:CD630_25770 or dwd:DSCW_59070 or cdf:CD630_11820 or bhy:BHWA1_00910.
- Hexanoyl-ACP + H+ + Malonyl-acyl-carrierprotein- ⇌ 3-oxooctanoyl-acp + CO2 + ACP in the cytosol. 3-oxo-octanoyl-[acyl-carrier protein] synthase (EC 2.3.1.179, 2.3.1.180, 2.3.1.41), encoded by cdf:CD630_11840.
- Acetyl-ACP + Malonyl-acyl-carrierprotein- ⇌ Acetoacetyl-ACP + CO2 + ACP in the cytosol. Acetoacetyl-[Acyl-Carrier Protein] Synthase (EC 2.3.1.179, 2.3.1.180, 2.3.1.41), encoded by cdf:CD630_11840.
- Decanoyl-ACP + Malonyl-acyl-carrierprotein- ⇌ 3-oxododecanoyl-acp + CO2 + ACP in the cytosol. 3-oxo-dodecanoyl-[acyl-carrier protein] synthase (EC 2.3.1.179, 2.3.1.180, 2.3.1.41), encoded by cdf:CD630_11840.
- NADP + D-3-Hydroxydodecanoyl-[acp] ⇌ NADPH + 3-oxododecanoyl-acp in the cytosol. 3-Oxo-Dodecanoyl-[Acyl-Carrier Protein] Reductase (EC 1.1.1.100, 2.3.1.85, 2.3.1.86), encoded by cdf:CD630_25770 or dwd:DSCW_59070 or cdf:CD630_11820 or bhy:BHWA1_00910.
- hexadecanoyl-acp + H+ + Malonyl-acyl-carrierprotein- ⇌ 3-Oxostearoyl-[acp] + CO2 + ACP in the cytosol. 3-Oxoacyl-[Acyl-Carrier-Protein] Synthase Homolog (EC 2.3.1.-, 2.3.1.179, 2.3.1.41), encoded by cdf:CD630_11840.
- ATP + CoA + Palmitate → PPi + AMP + H+ + Palmitoyl-CoA in the cytosol. Acyl-Coenzyme A Ligase (EC 6.2.1.3), encoded by csr:Cspa_c50310 or bgm:CAL15_20670 or cdy:F3K33_18190 or ipo:Ilyop_2170.